# Photosynthesis - antenna proteins - Prochlorococcus marinus MIT 9312
KEGG pathway pmi00196
Organism: Prochlorococcus marinus MIT 9312 (Prokaryotes > Bacteria > Cyanobacteriota > Prochlorococcus)
Derived from the reference map by orthology, which does not show that the pathway is active here.
Class: Metabolism > Energy metabolism

Genes
* PMT9312_0307: phycobilisome protein [K05377]
* PMT9312_0308: phycoerythrin linker protein CpeS-like protein [K05382]
